Degradation of aromatic compounds - Acetivibrio thermocellus ATCC 27405
KEGG pathway cth01220
Organism: Acetivibrio thermocellus ATCC 27405 (Prokaryotes > Bacteria > Clostridia > Acetivibrio)
Projected from a reference pathway through KEGG orthologs, so not all of it need apply to this organism.
Class: Pathway map

Reactions
  2-Hydroxymuconate <=> gamma-Oxalocrotonate (R03966, EC 5.3.2.6). Catalysed by 4-oxalocrotonate tautomerase: Cthe_0652.
  Acetaldehyde => Acetyl-CoA. Acetaldehyde + CoA + NAD+ <=> Acetyl-CoA + NADH + H+ (R00228, EC 1.2.1.10). Catalysed by acetaldehyde dehydrogenase / alcohol dehydrogenase: Cthe_0423.
  2-Hydroxy-5-methyl-cis,cis-muconate <=> 2-Oxo-5-methyl-cis-muconate (R05389, EC 5.3.2.6). Catalysed by 4-oxalocrotonate tautomerase: Cthe_0652.
  1-Hydroxymethylnaphthalene => 1-Naphthaldehyde. 1-Hydroxymethylnaphthalene + NAD+ <=> 1-Naphthaldehyde + NADH + H+ (R06917, EC 1.1.1.1). Catalysed by acetaldehyde dehydrogenase / alcohol dehydrogenase: Cthe_0423.
  (2-Naphthyl)methanol => 2-Naphthaldehyde. (2-Naphthyl)methanol + NAD+ <=> 2-Naphthaldehyde + NADH + H+ (R06927, EC 1.1.1.1). Catalysed by acetaldehyde dehydrogenase / alcohol dehydrogenase: Cthe_0423.
